Pathway: RNA degradation - Pseudomonas fluorescens Pf0-1
KEGG pathway pfo03018
Organism: Pseudomonas fluorescens Pf0-1 (Prokaryotes > Bacteria > other Gammaproteobacteria > Pseudomonas)
The steps and any description are KEGG's general ones. This genome's genes are matched to them by orthology.
Class: Genetic Information Processing > Folding, sorting and degradation

The correct processing, quality control and turnover of cellular RNA molecules are critical to many aspects in the expression of genetic information. In eukaryotes, two major pathways of mRNA decay exist and both pathways are initiated by poly(A) shortening of the mRNA. In the 5' to 3' pathway, this is followed by decapping which then permits the 5' to 3' exonucleolytic degradation of transcripts. In the 3' to 5' pathway, the exosome, a large multisubunit complex, plays a key role. The exosome exists in archaeal cells, too. In bacteria, endoribonuclease E, a key enzyme involved in RNA decay and processing, organizes a protein complex called degradosome. RNase E or R interacts with the phosphate-dependent exoribonuclease polynucleotide phosphorylase, DEAD-box helicases, and additional factors in the RNA-degrading complex.

Genes
- Pfl01_5378: (di)nucleoside polyphosphate hydrolase [K08311; EC 3.6.1.-]
- Pfl01_4166: putative ribonuclease E [K08300; EC 3.1.26.12]
- Pfl01_0971: ATP-dependent RNA helicase [K03732; EC 5.6.2.7]
- Pfl01_1121: enolase [K01689; EC 4.2.1.11]
- pnp (Pfl01_0783): polynucleotide phosphorylase/polyadenylase [K00962; EC 2.7.7.8]
- rhlE (Pfl01_5283): putative ATP-dependent RNA helicase [K11927; EC 5.6.2.7]
- Pfl01_4920: putative ATP-dependent RNA helicase [K11927; EC 5.6.2.7]
- Pfl01_0532: ribonuclease R [K12573; EC 3.1.13.1]
- deaD (Pfl01_3987): cold-shock dead-box protein A [K05592; EC 5.6.2.7]
- Pfl01_0275: ATP-dependent DNA helicase, RecQ-like [K03654; EC 5.6.2.4]
- Pfl01_1468: ATP-dependent DNA helicase [K03654; EC 5.6.2.4]
- rho (Pfl01_5456): transcription termination factor [K03628]
- Pfl01_0763: chaperone protein DnkA (HSP70) [K04043]
- groEL (Pfl01_4501): chaperone Hsp60, peptide-dependent ATPase, heat shock protein [K04077; EC 5.6.1.7]
- Pfl01_0523: Hfq protein (host factor-I protein) [K03666]
- ppk (Pfl01_5464): polyphosphate kinase [K00937; EC 2.7.4.1]
- Pfl01_1377: conserved hypothetical protein [K22468; EC 2.7.4.34]
- Pfl01_4809: putative polynucleotide adenylyltransferase [K00970; EC 2.7.7.19]
